Path2Models BMID000000142233: Tetracycline biosynthesis
Organism: Escherichia coli O150:H5 (strain SE15)
1 reaction and 4 genes.
The model assigns no subsystems; reactions are grouped by the KEGG pathway of their KEGG reaction, so a group may be only a fragment of its pathway. Arrows are two-way because the pipeline did not curate directions.

- H(+) + malonyl-CoA(5-) + ADP + phosphate <=> acetyl-CoA(4-) + ATP + bicarbonate in the intracellular. Acetyl-CoA:carbon-dioxide ligase (ADP-forming) (EC 6.4.1.2), encoded by ECSF_0200 or ECSF_2193 or ECSF_3079 or ECSF_3080. KEGG R00742.